KBase model GCF_000590475.1: Ubiquinone and other terpenoid-quinone biosynthesis
Organism: Stutzerimonas stutzeri
15 reactions and 20 genes.
The model file names no subsystems; reactions are grouped by the subsystem or pathway that their identifiers have in BiGG, VMH, KEGG or MetaCyc, so a group may be only a fragment of its pathway.

1. L-Tyrosine:2-oxoglutarate aminotransferase (rxn00527_c0), EC 2.6.1.1, 2.6.1.5, 2.6.1.57
   2-Oxoglutarate + L-Tyrosine <=> L-Glutamate + p-hydroxyphenylpyruvate  (cytosol)
   Genes: (CH92_RS18230 and CH92_RS08250 and CH92_RS06520 and CH92_RS09950 and CH92_RS10055 and CH92_RS03985) or CH92_RS07385 or (CH92_RS08225 and CH92_RS16705)

2. 4-Hydroxyphenylpyruvate:oxygen oxidoreductase (hydroxylating,decarboxylating) (rxn01827_c0), EC 1.13.11.27
   O2 + p-hydroxyphenylpyruvate <=> CO2 + Homogentisate  (cytosol)
   Genes: CH92_RS09780 and CH92_RS03950

3. chorismate pyruvate-lyase (4-hydroxybenzoate-forming) (rxn00966_c0), EC 4.1.3.40
   Chorismate => Pyruvate + 4-Hydroxybenzoate  (cytosol)
   Genes: CH92_RS01735

4. solanesyl-diphosphate:4-hydroxybenzoate nonaprenyltransferase (rxn05034_c0), EC 2.5.1.39
   4-Hydroxybenzoate + Solanesyl diphosphate <=> PPi + H+ + Nonaprenyl-4-hydroxybenzoate  (cytosol)
   Genes: CH92_RS01730

5. all-trans-octaprenyl-diphosphate:4-hydroxybenzoate 3-octaprenyltransferase (rxn03893_c0), EC 2.5.1.-, 2.5.1.39
   4-Hydroxybenzoate + Farnesylfarnesylgeraniol => PPi + H+ + 3-Octaprenyl-4-hydroxybenzoate  (cytosol)
   Genes: CH92_RS01730

6. 3-octaprenyl-4-hydroxybenzoate carboxy-lyase (rxn03393_c0), EC 4.1.1.-
   H+ + 3-Octaprenyl-4-hydroxybenzoate => CO2 + 2-Octaprenylphenol  (cytosol)
   Genes: CH92_RS02385 or (CH92_RS11430 and CH92_RS17695)

7. rxn03394 (rxn03394_c0), EC 1.14.13.-
   NADPH + O2 + H+ + 2-Octaprenylphenol => H2O + NADP + 2-Octaprenyl-6-hydroxyphenol  (cytosol)
   Genes: CH92_RS05775 and CH92_RS01185

8. S-adenosyl-L-methionine:3-(all-trans-octaprenyl)benzene-1,2-diol 2-O-methyltransferase (rxn03395_c0), EC 2.1.1.222
   S-Adenosyl-L-methionine + 2-Octaprenyl-6-hydroxyphenol <=> S-Adenosyl-homocysteine + H+ + 2-Octaprenyl-6-methoxyphenol  (cytosol)
   Genes: CH92_RS12120

9. 3-demethylubiquinone-9 3-o-methyltransferase (rxn11946_c0), EC 2.1.1.64
   S-Adenosyl-L-methionine + 2-Octaprenyl-3-methyl-5-hydroxy-6-methoxy-1,4-benzoquinone <=> S-Adenosyl-homocysteine + H+ + Ubiquinone-8  (cytosol)
   Genes: CH92_RS12120

10. Chorismate hydroxymutase (rxn01258_c0), EC 5.4.4.2, 5.4.99.6
   Chorismate => Isochorismate  (cytosol)

11. rxn03397_c0, EC 2.1.1.201
   S-Adenosyl-L-methionine + 2-Octaprenyl-6-methoxy-1,4-benzoquinone => S-Adenosyl-homocysteine + H+ + 2-Octaprenyl-3-methyl-6-methoxy-1,4-benzoquinone  (cytosol)

12. 2-Octaprenyl-3-methyl-6-methoxy-1,4-benzoquinone ,NADPH2:oxygen oxidoreductase (rxn04139_c0), EC 1.14.13.-
   NADPH + O2 + H+ + 2-Octaprenyl-3-methyl-6-methoxy-1,4-benzoquinone => H2O + NADP + 2-Octaprenyl-3-methyl-5-hydroxy-6-methoxy-1,4-benzoquinone  (cytosol)
   Genes: CH92_RS19870

13. (1R,6R)-6-hydroxy-2-succinylcyclohexa-2,4-diene-1-carboxylate hydrolyase (2-succinylbenzoate-forming) (rxn02832_c0), EC 4.2.1.113
   SHCHC => H2O + Succinylbenzoate  (cytosol)

14. O-Succinylbenzoate:CoA ligase (AMP-forming) (rxn02831_c0), EC 6.2.1.26
   ATP + CoA + Succinylbenzoate => PPi + AMP + H+ + Succinylbenzoyl-CoA  (cytosol)

15. O-Succinylbenzoyl-CoA 1,4-dihydroxy-2-naphthoate-lyase (rxn02898_c0), EC 4.1.3.36
   Succinylbenzoyl-CoA => CoA + 1-4-Dihydroxy-2-naphthoate  (cytosol)

Genes: CH92_RS12120, CH92_RS01730, CH92_RS18230, CH92_RS08250, CH92_RS06520, CH92_RS09950, CH92_RS10055, CH92_RS03985, CH92_RS07385, CH92_RS08225, CH92_RS16705, CH92_RS01735, CH92_RS19870, CH92_RS09780, CH92_RS03950, CH92_RS02385, CH92_RS11430, CH92_RS17695, CH92_RS05775, CH92_RS01185